One subsystem of Path2Models BMID000000140369, a genome-scale metabolic model of Photobacterium profundum SS9: 25 reactions and 13 genes.
The model assigns no subsystems; reactions are grouped by the KEGG pathway of their KEGG reaction, so a group may be only a fragment of its pathway. Arrows are two-way because the pipeline did not curate directions.

1. butanoyl-CoA:acetyl-CoA C-butanoyltransferase, EC 2.3.1.155, 2.3.1.16, 2.3.1.9
   CoA + 3-oxohexanoyl-CoA ⇌ acetyl-CoA(4-) + butanoyl-CoA  (intracellular)
   Genes: PBPRB1112 or PBPRB1840 or PBPRA0063 or PBPRA0961
   KEGG R01177

2. Hexanoyl-CoA:acetyl-CoA C-acyltransferase, EC 2.3.1.155, 2.3.1.16, 2.3.1.9
   CoA + 3-oxooctanoyl-CoA ⇌ acetyl-CoA(4-) + hexanoyl-CoA  (intracellular)
   Genes: PBPRA0063 or PBPRA0961
   KEGG R04747

3. Octanoyl-CoA:acetyl-CoA C-acyltransferase, EC 2.3.1.155, 2.3.1.16, 2.3.1.9
   CoA + 3-oxodecanoyl-CoA ⇌ acetyl-CoA(4-) + octanoyl-CoA(4-)  (intracellular)
   Genes: PBPRA0063 or PBPRA0961
   KEGG R03778

4. Decanoyl-CoA:acetyl-CoA C-acyltransferase, EC 2.3.1.155, 2.3.1.16, 2.3.1.9
   CoA + 3-oxolauroyl-CoA ⇌ acetyl-CoA(4-) + decanoyl-CoA  (intracellular)
   Genes: PBPRA0063 or PBPRA0961
   KEGG R04742

5. Lauroyl-CoA:acetyl-CoA C-acyltransferase, EC 2.3.1.155, 2.3.1.16, 2.3.1.9
   CoA + 3-oxotetradecanoyl-CoA ⇌ acetyl-CoA(4-) + lauroyl-CoA(4-)  (intracellular)
   Genes: PBPRA0063 or PBPRA0961
   KEGG R03858

6. myristoyl-CoA:acetylCoA C-myristoyltransferase, EC 2.3.1.155, 2.3.1.16, 2.3.1.9
   CoA + 3-oxopalmitoyl-CoA(4-) ⇌ acetyl-CoA(4-) + myristoyl-CoA(4-)  (intracellular)
   Genes: PBPRA0063 or PBPRA0961
   KEGG R03991

7. trans-Tetradec-2-enoyl-CoA reductase, EC 1.3.1.38, 1.3.1.8
   H(+) + NADPH + trans-tetradec-2-enoyl-CoA ⇌ myristoyl-CoA(4-) + NADP(+)  (intracellular)
   Genes: PBPRA2915
   KEGG R03989

8. hexadecanoyl-CoA:NADP+ trans-2-oxidoreductase, EC 1.3.1.38, 1.3.1.8
   H(+) + (E)-hexadec-2-enoyl-CoA + NADPH ⇌ NADP(+) + palmitoyl-CoA  (intracellular)
   Genes: PBPRA2915
   KEGG R01278

9. trans-Dodec-2-enoyl-CoA reductase, EC 1.3.1.38, 1.3.1.8
   H(+) + NADPH + trans-dodec-2-enoyl-CoA(4-) ⇌ lauroyl-CoA(4-) + NADP(+)  (intracellular)
   Genes: PBPRA2915
   KEGG R03856

10. trans-Dec-2-enoyl-CoA reductase, EC 1.3.1.38, 1.3.1.8
   H(+) + trans-dec-2-enoyl-CoA + NADPH ⇌ decanoyl-CoA + NADP(+)  (intracellular)
   Genes: PBPRA2915
   KEGG R04753

11. trans-Oct-2-enoyl-CoA reductase, EC 1.3.1.38, 1.3.1.8
   H(+) + NADPH + trans-oct-2-enoyl-CoA ⇌ octanoyl-CoA(4-) + NADP(+)  (intracellular)
   Genes: PBPRA2915
   KEGG R03776

12. trans-Hex-2-enoyl-CoA reductase, EC 1.3.1.38, 1.3.1.8
   H(+) + NADPH + trans-hex-2-enoyl-CoA ⇌ NADP(+) + hexanoyl-CoA  (intracellular)
   Genes: PBPRA2915
   KEGG R06985

13. Palmitoyl-CoA hydrolase, EC 3.1.2.2, 3.1.2.22
   H2O + palmitoyl-CoA ⇌ H(+) + palmitate + CoA  (intracellular)
   Genes: PBPRA2507 or PBPRA0973 or PBPRA2816 or PBPRA0424 or PBPRA1075 or PBPRA1287
   KEGG R01274

14. (S)-hydroxyhexanoyl-CoA:NAD+ oxidoreductase, EC 1.1.1.211, 1.1.1.35
   H(+) + NADH(2-) + 3-oxohexanoyl-CoA ⇌ (S)-3-hydroxyhexanoyl-CoA + NAD(+)  (intracellular)
   Genes: PBPRA0064 or PBPRA0962
   KEGG R04748

15. (S)-Hydroxyhexanoyl-CoA hydro-lyase, EC 4.2.1.-, 4.2.1.17, 4.2.1.74
   H2O + trans-hex-2-enoyl-CoA ⇌ (S)-3-hydroxyhexanoyl-CoA  (intracellular)
   Genes: PBPRA0064 or PBPRA0962
   KEGG R04749

16. (S)-hydroxyoctanoyl-CoA:NAD+ oxidoreductase, EC 1.1.1.211, 1.1.1.35
   H(+) + NADH(2-) + 3-oxooctanoyl-CoA ⇌ (S)-3-hydroxyoctanoyl-CoA + NAD(+)  (intracellular)
   Genes: PBPRA0064 or PBPRA0962
   KEGG R04745

17. (S)-Hydroxyoctanoyl-CoA hydro-lyase, EC 4.2.1.17, 4.2.1.74
   H2O + trans-oct-2-enoyl-CoA ⇌ (S)-3-hydroxyoctanoyl-CoA  (intracellular)
   Genes: PBPRA0064 or PBPRA0962
   KEGG R04746

18. (S)-hydroxydecanoyl-CoA:NAD+ oxidoreductase, EC 1.1.1.211, 1.1.1.35
   H(+) + NADH(2-) + 3-oxodecanoyl-CoA ⇌ (S)-3-hydroxydecanoyl-CoA + NAD(+)  (intracellular)
   Genes: PBPRA0064 or PBPRA0962
   KEGG R04743

19. (S)-Hydroxydecanoyl-CoA hydro-lyase, EC 4.2.1.17, 4.2.1.74
   H2O + trans-dec-2-enoyl-CoA ⇌ (S)-3-hydroxydecanoyl-CoA  (intracellular)
   Genes: PBPRA0064 or PBPRA0962
   KEGG R04744

20. (S)-3-hydroxydodecanoyl-CoA:NAD+ oxidoreductase, EC 1.1.1.211, 1.1.1.35
   H(+) + NADH(2-) + 3-oxolauroyl-CoA ⇌ (S)-3-hydroxylauroyl-CoA + NAD(+)  (intracellular)
   Genes: PBPRA0064 or PBPRA0962
   KEGG R04741

21. (S)-3-Hydroxydodecanoyl-CoA hydro-lyase, EC 4.2.1.17, 4.2.1.74
   H2O + trans-dodec-2-enoyl-CoA(4-) ⇌ (S)-3-hydroxylauroyl-CoA  (intracellular)
   Genes: PBPRA0064 or PBPRA0962
   KEGG R04170

22. (S)-3-Hydroxytetradecanoyl-CoA:NAD+ oxidoreductase, EC 1.1.1.211, 1.1.1.35
   H(+) + NADH(2-) + 3-oxotetradecanoyl-CoA ⇌ (S)-3-hydroxytetradecanoyl-CoA + NAD(+)  (intracellular)
   Genes: PBPRA0064 or PBPRA0962
   KEGG R04739

23. (S)-3-Hydroxytetradecanoyl-CoA hydro-lyase, EC 4.2.1.17, 4.2.1.74
   H2O + trans-tetradec-2-enoyl-CoA ⇌ (S)-3-hydroxytetradecanoyl-CoA  (intracellular)
   Genes: PBPRA0064 or PBPRA0962
   KEGG R04740

24. (S)-3-Hydroxyhexadecanoyl-CoA:NAD+ oxidoreductase, EC 1.1.1.211, 1.1.1.35
   H(+) + NADH(2-) + 3-oxopalmitoyl-CoA(4-) ⇌ NAD(+) + (S)-3-hydroxypalmitoyl-CoA  (intracellular)
   Genes: PBPRA0064 or PBPRA0962
   KEGG R04737

25. (S)-3-Hydroxyhexadecanoyl-CoA hydro-lyase, EC 4.2.1.17, 4.2.1.74
   H2O + (E)-hexadec-2-enoyl-CoA ⇌ (S)-3-hydroxypalmitoyl-CoA  (intracellular)
   Genes: PBPRA0064 or PBPRA0962
   KEGG R04738

Genes: PBPRB1112, PBPRB1840, PBPRA0063, PBPRA0961, PBPRA0064, PBPRA0962, PBPRA2507, PBPRA0973, PBPRA2816, PBPRA0424, PBPRA1075, PBPRA1287, PBPRA2915

Subsystem: Fatty acid elongation